One subsystem of Path2Models BMID000000140623, a genome-scale metabolic model of Ruegeria pomeroyi (strain ATCC 700808 / DSM 15171 / DSS-3): 5 reactions and 12 genes.
The model assigns no subsystems; reactions are grouped by the KEGG pathway of their KEGG reaction, so a group may be only a fragment of its pathway. Arrows are two-way because the pipeline did not curate directions.

1. acyl-CoA:1-acyl-sn-glycerol-3-phosphate 2-O-acyltransferase, EC 2.3.1.51
   a 1,2-diacylglycerol-3-phosphate + CoA <=> 1-acyl-sn-glycerol 3-phosphate + acyl-CoA  (intracellular)
   Genes: SPO0339 or SPO1979 or SPO2451
   KEGG R02241

2. acyl-CoA:sn-glycerol-3-phosphate 1-O-acyltransferase, EC 2.3.1.15
   CoA + 1-acyl-sn-glycerol 3-phosphate <=> acyl-CoA + sn-glycerol 3-phosphate(2-)  (intracellular)
   Genes: SPO0283 or SPO0369 or SPO2493
   KEGG R00851

3. ATP:glycerol 3-phosphotransferase, EC 2.7.1.30
   H(+) + sn-glycerol 3-phosphate(2-) + ADP <=> ATP + alditol  (intracellular)
   Genes: SPO0104
   KEGG R00847

4. sn-glycerol-3-phosphate phosphohydrolase, EC 3.1.3.21
   H2O + sn-glycerol 3-phosphate(2-) <=> alditol + phosphate  (intracellular)
   Genes: SPO0104
   KEGG R00841

5. D-Glyceraldehyde:NAD+ oxidoreductase, EC 1.2.1.3
   H2O + D-glyceraldehyde + NAD(+) <=> 2 H(+) + NADH(2-) + D-glycerate  (intracellular)
   Genes: SPO0097 or SPO0235 or SPO3191 or SPO3368 or SPO3382
   KEGG R01752

Subsystem: Glycerolipid metabolism